Organism: Haemophilus influenzae 86-028NP
Category: Metabolite Pathway / Metabolic
Propagated by homology from SMP0000853

Summary:
The biosynthesis of glutathione starts with the introduction of L-glutamic acid through either a glutamate:sodium symporter, glutamate / aspartate : H+ symporter GltP or a glutamate / aspartate ABC transporter. Once in the cytoplasm, L-glutamice acid reacts with L-cysteine through an ATP glutamate-cysteine ligase resulting in gamma-glutamylcysteine. This compound reacts which Glycine through an ATP driven glutathione synthetase thus catabolizing Glutathione. This compound is metabolized through a spontaneous reaction with an oxidized glutaredoxin resulting in a reduced glutaredoxin and an oxidized glutathione. This compound is reduced by a NADPH glutathione reductase resulting in a glutathione. Glutathione can then be degraded into various different glutathione containing compounds by reacting with a napthalene or Bromobenzene-2,3-oxide through a glutathione S-transferase.

Pathway: Glutathione Metabolism (SMP0449162)